GFM_MEintmetabat2729_SEED_model (celawson87/reverseEcology): Exchange and demand reactions
Organism: an organism or community that the file does not name
46 reactions.

Boundary reactions, extracellular_0, both ways: met-L-ala-L; L-Valine; Ala-Leu; Gly-Cys; Vitamin B12; Phosphate; Gly-Tyr; Spermidine; Cys-Gly; ala-L-glu-L; gly-asp-L; Ala-His; Gly-Leu; ala-L-asp-L; Ala-Gln; L-Isoleucine; NH3; L-Leucine; Fe2+; Cl-; BIOT; gly-glu-L; Zn2+; Gly-Gln; gly-asn-L; Cd2+; Hg2+; Sulfate; L-alanylglycine; Cbl; Gly-Met; Cu2+; Pb; Gly-Phe; Thiamin; Urea; Putrescine; Vitamin B12r; ala-L-Thr-L; gly-pro-L; Mg; fe3; H2O; CO2; O2.

Boundary reactions, cytosol_0, both ways: Biomass.